EMBL GEMs Grimontia hollisae ATCC 33564: Transport, extracellular
Organism: Grimontia hollisae ATCC 33564
39 reactions and 27 genes.
The model file names no subsystems; reactions are grouped by the subsystem or pathway that their identifiers have in BiGG, VMH, KEGG or MetaCyc, so a group may be only a fragment of its pathway.

1. Acetaldehyde reversible transport (ACALDt)
   Acetaldehyde [extracellular space] <-> Acetaldehyde [cytosol]
   Genes: none (spontaneous)

2. Adenine transport in via proton symport (ADEt2)
   Adenine [extracellular space] + H+ [extracellular space] -> Adenine [cytosol] + H+ [cytosol]
   Genes: AL542_RS14885

3. 2 oxoglutarate reversible transport via symport (AKGt2r)
   2-Oxoglutarate [extracellular space] + H+ [extracellular space] <-> 2-Oxoglutarate [cytosol] + H+ [cytosol]
   Genes: WP_040528959.1

4. L alanine reversible transport via proton symport (ALAt2r)
   L-Alanine [extracellular space] + H+ [extracellular space] <-> L-Alanine [cytosol] + H+ [cytosol]
   Genes: AL542_RS12490 or AL542_RS04740

5. Alanine-Sodium symporter (ALAt4)
   L-Alanine [extracellular space] + Sodium [extracellular space] -> L-Alanine [cytosol] + Sodium [cytosol]
   Genes: AL542_RS16550

6. L-asparate transport via proton symport (3 H) (ASPt2_3)
   L-Aspartate [extracellular space] + 3 H+ [extracellular space] -> L-Aspartate [cytosol] + 3 H+ [cytosol]
   Genes: AL542_RS02800

7. CO2 transporter via diffusion (CO2t)
   CO2 [extracellular space] <-> CO2 [cytosol]
   Genes: none (spontaneous)

8. Deoxyadenosine transport in via proton symport (DADNt2)
   Deoxyadenosine [extracellular space] + H+ [extracellular space] -> Deoxyadenosine [cytosol] + H+ [cytosol]
   Genes: AL542_RS12845

9. Deoxycytidine transport in via proton symport (DCYTt2)
   Deoxycytidine [extracellular space] + H+ [extracellular space] -> Deoxycytidine [cytosol] + H+ [cytosol]
   Genes: AL542_RS12845

10. D lactate transport via proton symport (D_LACt2)
   H+ [extracellular space] + D-Lactate [extracellular space] <-> H+ [cytosol] + D-Lactate [cytosol]
   Genes: AL542_RS04110

11. Deoxyuridine transport in via proton symport (DURIt2)
   Deoxyuridine [extracellular space] + H+ [extracellular space] -> Deoxyuridine [cytosol] + H+ [cytosol]
   Genes: AL542_RS12845

12. Ethanolamine transport via diffusion  extracellular (ETHAt)
   Ethanolamine [extracellular space] <-> Ethanolamine [cytosol]

13. Formate transport via diffusion (FORt)
   Formate [extracellular space] <-> Formate [cytosol]
   Genes: focA

14. Fumarate transport via proton symport (3 H) (FUMt2_3)
   Fumarate [extracellular space] + 3 H+ [extracellular space] -> Fumarate [cytosol] + 3 H+ [cytosol]
   Genes: AL542_RS02800 or dcuC

15. Glyceraldehyde facilitated diffusion (GLYALDt)
   D-Glyceraldehyde [extracellular space] <-> D-Glyceraldehyde [cytosol]
   Genes: AL542_RS01000

16. Glycerol transport via channel (GLYCt)
   Glycerol [cytosol] <-> Glycerol [extracellular space]
   Genes: AL542_RS01000

17. Glycine reversible transport via proton symport (GLYt2r)
   Glycine [extracellular space] + H+ [extracellular space] <-> Glycine [cytosol] + H+ [cytosol]
   Genes: AL542_RS04740

18. Guanine reversible transport via proton symport (GUAt2r)
   Guanine [extracellular space] + H+ [extracellular space] -> Guanine [cytosol] + H+ [cytosol]
   Genes: AL542_RS14885

19. H2O transport via diffusion (H2Ot)
   H2O [extracellular space] <-> H2O [cytosol]
   Genes: none (spontaneous)

20. H2St
   Hydrogen sulfide [extracellular space] <-> Hydrogen sulfide [cytosol]
   Genes: none (spontaneous)

21. Indole transport via proton symport, reversible (INDOLEt2r)
   H+ [extracellular space] + Indole [extracellular space] <-> H+ [cytosol] + Indole [cytosol]
   Genes: AL542_RS02450

22. Potassium reversible transport  via proton symport (Kt2r)
   H+ [extracellular space] + Potassium [extracellular space] -> H+ [cytosol] + Potassium [cytosol]
   Genes: AL542_RS09945 or AL542_RS09595 or AL542_RS15995 or AL542_RS04630 or (AL542_RS15995 and AL542_RS15990)

23. Lactose transport via proton symport (LCTSt)
   H+ [extracellular space] + Lactose [extracellular space] <-> H+ [cytosol] + Lactose [cytosol]

24. Malate transport via proton symport (3 H) (MALt2_3)
   3 H+ [extracellular space] + L-Malate [extracellular space] -> 3 H+ [cytosol] + L-Malate [cytosol]
   Genes: AL542_RS02800

25. Sodium proton antiporter  HNA is 11 (NAt3_1)
   Sodium [cytosol] + H+ [extracellular space] -> H+ [cytosol] + Sodium [extracellular space]
   Genes: AL542_RS13660

26. Sodium proton antiporter (H:NA is 1.5) (NAt3_15)
   2 Sodium [cytosol] + 3 H+ [extracellular space] -> 3 H+ [cytosol] + 2 Sodium [extracellular space]
   Genes: AL542_RS14445 or nhaB

27. Ammonia reversible transport (NH4t)
   Ammonium [extracellular space] <-> Ammonium [cytosol]
   Genes: AL542_RS07400 (can also be spontaneous)

28. NMN permease (NMNP)
   NMN [extracellular space] -> NMN [cytosol]
   Genes: pnuC

29. O2 transport  diffusion (O2t)
   O2 [extracellular space] <-> O2 [cytosol]
   Genes: none (spontaneous)

30. Phosphate reversible transport via symport (PIt2r)
   H+ [extracellular space] + Phosphate [extracellular space] <-> H+ [cytosol] + Phosphate [cytosol]
   Genes: AL542_RS12060 or AL542_RS18385

31. Pantothenate sodium symporter (PNTOt4)
   Sodium [extracellular space] + (R)-Pantothenate [extracellular space] <-> Sodium [cytosol] + (R)-Pantothenate [cytosol]
   Genes: panF

32. L-serine via sodium symport (SERt4)
   Sodium [extracellular space] + L-Serine [extracellular space] -> Sodium [cytosol] + L-Serine [cytosol]
   Genes: sstT

33. Spermidine transport out via proton antiport (SPMDt3)
   Spermidine [cytosol] + H+ [extracellular space] -> H+ [cytosol] + Spermidine [extracellular space]

34. Succintate transport via proton symport (3 H) (SUCCt2_3)
   3 H+ [extracellular space] + Succinate [extracellular space] -> 3 H+ [cytosol] + Succinate [cytosol]
   Genes: AL542_RS02800

35. Succinate transport via proton symport (SUCCt2r)
   H+ [extracellular space] + Succinate [extracellular space] <-> H+ [cytosol] + Succinate [cytosol]
   Genes: WP_040528959.1

36. L-threonine  via sodium symport (THRt4)
   Sodium [extracellular space] + L-Threonine [extracellular space] -> Sodium [cytosol] + L-Threonine [cytosol]
   Genes: sstT

37. Uracil transport via facilated diffusion (URAt)
   Uracil [extracellular space] <-> Uracil [cytosol]
   Genes: AL542_RS05880

38. Urea transport via facilitate diffusion (UREAt)
   Urea [extracellular space] <-> Urea [cytosol]
   Genes: AL542_RS01000

39. Uridine transport in via proton symport (URIt2)
   H+ [extracellular space] + Uridine [extracellular space] -> H+ [cytosol] + Uridine [cytosol]
   Genes: AL542_RS12845

Genes: AL542_RS14885, WP_040528959.1, AL542_RS12490, AL542_RS04740, AL542_RS16550, AL542_RS02800, AL542_RS12845, AL542_RS04110, focA, dcuC, AL542_RS01000, AL542_RS02450, AL542_RS09945, AL542_RS09595, AL542_RS15995, AL542_RS04630, AL542_RS15990, AL542_RS13660, AL542_RS14445, nhaB, AL542_RS07400, pnuC, AL542_RS12060, AL542_RS18385, panF, sstT, AL542_RS05880